Path2Models BMID000000142564: Streptomycin biosynthesis
Organism: Borrelia garinii NMJW1
1 reaction and 1 gene.
The model assigns no subsystems; reactions are grouped by the KEGG pathway of their KEGG reaction, so a group may be only a fragment of its pathway. Arrows are two-way because the pipeline did not curate directions.

- H2O + 1D-myo-inositol 3-phosphate(2-) <=> myo-inositol + phosphate in the intracellular. 1D-myo-Inositol 3-phosphate phosphohydrolase (EC 3.1.3.25), encoded by BgCN_0539.